Biotin metabolism in Corallococcus coralloides DSM 2259
Subsystem of KBase model GCF_000255295.1, a genome-scale metabolic model of Corallococcus coralloides DSM 2259. It holds 3 reactions and 5 genes.
The model file names no subsystems; reactions are grouped by the subsystem or pathway that their identifiers have in BiGG, VMH, KEGG or MetaCyc, so a group may be only a fragment of its pathway.

1. 6-Carboxyhexanoyl-CoA:L-alanine C-carboxyhexanoyltransferase (decarboxylating) (rxn02297_c0), EC 2.3.1.47
   L-Alanine + H+ + Pimeloyl-CoA → CoA + CO2 + 8-Amino-7-oxononanoate  (cytosol)
   Genes: COCOR_RS05840 and COCOR_RS34080
   KEGG R03210

2. S-Adenosyl-L-methionine:8-amino-7-oxononanoate aminotransferase (rxn02312_c0), EC 2.6.1.62
   S-Adenosyl-L-methionine + 8-Amino-7-oxononanoate ⇌ 7-8-Diaminononanoate + S-Adenosyl-4-methylthio-2-oxobutanoate  (cytosol)
   Genes: COCOR_RS15970 and COCOR_RS38515
   KEGG R03231

3. 7,8-Diaminononanoate:carbon-dioxide cyclo-ligase (rxn02277_c0), EC 6.3.3.3
   ATP + CO2 + 7-8-Diaminononanoate → ADP + Phosphate + 3 H+ + Dethiobiotin  (cytosol)
   Genes: COCOR_RS05845
   KEGG R03182